Amino Acid Metabolism in Bacillus cereus ATCC 14579
Subsystem of EMBL GEMs Bacillus cereus ATCC 14579, a genome-scale metabolic model of Bacillus cereus ATCC 14579. It holds 5 reactions and 5 genes.
The model file names no subsystems; reactions are grouped by the subsystem or pathway that their identifiers have in BiGG, VMH, KEGG or MetaCyc, so a group may be only a fragment of its pathway.

1. L-alanine dehydrogenase (ALAD_L), EC 1.4.1.1
   L-Alanine + H2O + NAD+ → H+ + NADH + Ammonium + Pyruvate  (cytosol)
   Genes: NP_830409.1 or NP_834329.1

2. Glutamate synthase (Ferredoxin) (GLUSz)
   2-Oxoglutarate + L-Glutamine + 2 H+ + Ferredoxin (reduced form 4:2) → 2 L-Glutamate + Ferredoxin (oxidized form 4:2)  (cytosol)
   Genes: NP_830348.1

3. Ornithine transacetylase (ORNTAC), EC 2.3.1.35
   N2-Acetyl-L-ornithine + L-Glutamate ⇌ N-Acetyl-L-glutamate + Ornithine  (cytosol)
   Genes: NP_830514.1 or NP_833846.1

4. Phenylacetate-CoA ligase (indoleacetate) (PACCOAL3)
   ATP + CoA + Indole 3 acetate → AMP + Diphosphate + S-2-(indol-3-yl)acetyl-CoA  (cytosol)

5. Pyridoxal-5-phosphate synthase (PLPS)
   Glyceraldehyde 3-phosphate + L-Glutamine + Alpha-D-Ribose 5-phosphate → L-Glutamate + H+ + 3 H2O + Phosphate + Pyridoxal 5'-phosphate  (cytosol)

Genes: NP_830409.1, NP_834329.1, NP_830348.1, NP_830514.1, NP_833846.1